Anaplerotic Reactions in Achromobacter xylosoxidans
Subsystem of Achromobacter xylosoxidans GCA_008432465.1 (cristalzucsd/Achromobacter_xylosoxidans), a genome-scale metabolic model of Achromobacter xylosoxidans. It holds 8 reactions and 12 genes.
The model file names no subsystems; reactions are grouped by the subsystem or pathway that their identifiers have in BiGG, VMH, KEGG or MetaCyc, so a group may be only a fragment of its pathway.

1. Inorganic triphosphatase, EC 3.6.1.25
   Inorganic triphosphate + H2O -> H+ + Phosphate + Diphosphate  (cytoplasm)
   Genes: G_QEQ24937__46__1 or G_QEQ23182__46__1
   Rhea 14158, 14160; KEGG R00138; MetaNetX MNXR103069

2. Inorganic diphosphatase, EC 3.6.1.1
   Diphosphate + H2O -> H+ + 2 Phosphate  (cytoplasm)
   Genes: G_QEQ22374__46__1
   Rhea 24577, 24576; KEGG R00004; MetaNetX MNXR100808

3. Isocitrate lyase, EC 4.1.3.1
   Isocitrate -> Glyoxylate + Succinate  (cytoplasm)
   Genes: G_QEQ24793__46__1
   Rhea 13248, 13245; KEGG R00479; MetaNetX MNXR100789

4. Malate synthase, EC 2.3.3.9
   Acetyl-CoA + Glyoxylate + H2O -> H+ + L-Malate + CoA  (cytoplasm)
   Genes: G_QEQ25992__46__1
   Rhea 18181, 18182; KEGG R00472; MetaNetX MNXR101347

5. Malic enzyme (NAD), EC 1.1.1.38, 1.1.1.39
   NAD+ + L-Malate -> Pyruvate + NADH + CO2  (cytoplasm)
   Genes: G_QEQ22159__46__1 or G_QEQ23435__46__1
   Rhea 12655, 12654; KEGG R00214; MetaNetX MNXR101446

6. Malic enzyme (NADP), EC 1.1.1.40
   L-Malate + NADP+ -> NADPH + Pyruvate + CO2  (cytoplasm)
   Genes: G_QEQ22169__46__1 or G_QEQ25063__46__1 or G_QEQ25194__46__1
   Rhea 18255, 18256; KEGG R00216; MetaNetX MNXR101443

7. Phosphoenolpyruvate carboxykinase, EC 4.1.1.49
   ATP + Oxaloacetate -> Phosphoenolpyruvate + ADP + CO2  (cytoplasm)
   Genes: G_QEQ22772__46__1
   Rhea 18620, 18618; KEGG R00341; MetaNetX MNXR103099

8. Phosphoenolpyruvate carboxylase, EC 4.1.1.31
   Phosphoenolpyruvate + H2O + CO2 -> H+ + Phosphate + Oxaloacetate  (cytoplasm)
   Genes: G_QEQ25672__46__1
   Rhea 23073, 23072; KEGG R00345; MetaNetX MNXR103096

Genes: G_QEQ22772__46__1, G_QEQ22159__46__1, G_QEQ23435__46__1, G_QEQ25672__46__1, G_QEQ25992__46__1, G_QEQ22169__46__1, G_QEQ25063__46__1, G_QEQ25194__46__1, G_QEQ24937__46__1, G_QEQ23182__46__1, G_QEQ22374__46__1, G_QEQ24793__46__1